Fatty Acid Degradation in Bdellovibrio bacteriovorus HD100
Subsystem of Bdellovibrio bacteriovorus HD100 (ModelSEED/ProjectNotebooks), a genome-scale metabolic model of Bdellovibrio bacteriovorus HD100. It holds 5 reactions and 7 genes.
The model file names no subsystems; reactions are grouped by the subsystem or pathway that their identifiers have in BiGG, VMH, KEGG or MetaCyc, so a group may be only a fragment of its pathway.

1. Acetyl-CoA:acetyl-CoA C-acetyltransferase, EC 2.3.1.9
   2 Acetyl-CoA <=> CoA + Acetoacetyl-CoA  (cytosol)
   Genes: peg_1671 or peg_1916 or peg_1893 or peg_368

2. (S)-3-Hydroxybutanoyl-CoA:NAD+ oxidoreductase, EC 1.1.1.211, 1.1.1.35
   NAD + (S)-3-Hydroxybutyryl-CoA <=> Acetoacetyl-CoA + NADH + H+  (cytosol)
   Genes: peg_1684 or peg_1672

3. (S)-3-Hydroxybutanoyl-CoA 3-epimerase, EC 5.1.2.3
   (S)-3-Hydroxybutyryl-CoA <=> (R)-3-Hydroxybutanoyl-CoA  (cytosol)
   Genes: peg_1672

4. (S)-3-Hydroxybutanoyl-CoA hydro-lyase, EC 4.2.1.-, 4.2.1.17, 4.2.1.55
   (S)-3-Hydroxybutyryl-CoA <=> H2O + Crotonyl-CoA  (cytosol)
   Genes: peg_1672

5. Butanoyl-CoA:oxygen 2-oxidoreductase, EC 1.3.3.6, 1.3.8.1, 1.3.99.-
   FAD + Butyryl-CoA <=> FADH2 + Crotonyl-CoA  (cytosol)
   Genes: peg_1086

Genes: peg_1671, peg_1916, peg_1893, peg_368, peg_1672, peg_1684, peg_1086